A KEGG organism pathway
Organism: Halopiger xanaduensis (Prokaryotes > Archaea > Methanobacteriota > Halopiger)
Genes are placed on KEGG's reference pathway by orthology. The organism may not use every step.

Reaction sequence 1
Step 1: Pyruvate => (S)-2-Acetolactate. (S)-2-Acetolactate + CO2 <=> 2 Pyruvate (R00226, EC 2.2.1.6). Catalysed by acetolactate synthase I/II/III large subunit: Halxa_0395, Halxa_2392; acetolactate synthase I/III small subunit: Halxa_2393.
Step 2: (S)-2-Acetolactate <=> 3-Hydroxy-3-methyl-2-oxobutanoic acid (R05071, EC 1.1.1.86). Catalysed by ketol-acid reductoisomerase: Halxa_2394.
Step 3: 3-Hydroxy-3-methyl-2-oxobutanoic acid => (R)-2,3-Dihydroxy-3-methylbutanoate. (R)-2,3-Dihydroxy-3-methylbutanoate + NADP+ <=> 3-Hydroxy-3-methyl-2-oxobutanoic acid + NADPH + H+ (R04440, EC 1.1.1.86). Catalysed by ketol-acid reductoisomerase: Halxa_2394.
  Alternative to steps 2-3: (S)-2-Acetolactate => (R)-2,3-Dihydroxy-3-methylbutanoate. (R)-2,3-Dihydroxy-3-methylbutanoate + NADP+ <=> (S)-2-Acetolactate + NADPH + H+ (R04439, EC 1.1.1.86). Catalysed by ketol-acid reductoisomerase: Halxa_2394.
Step 4: (R)-2,3-Dihydroxy-3-methylbutanoate => 3-Methyl-2-oxobutanoic acid. (R)-2,3-Dihydroxy-3-methylbutanoate <=> 3-Methyl-2-oxobutanoic acid + H2O (R04441, EC 4.2.1.9). Catalysed by dihydroxy-acid dehydratase: Halxa_2719.
Step 5: 3-Methyl-2-oxobutanoic acid <=> L-Valine. L-Valine + 2-Oxoglutarate <=> 3-Methyl-2-oxobutanoic acid + L-Glutamate (R01214, EC 2.6.1.42). Catalysed by branched-chain amino acid aminotransferase: Halxa_2280, Halxa_3973.
Step 6: New starting compound: 2-Oxobutanoate => (S)-2-Aceto-2-hydroxybutanoate. Pyruvate + 2-Oxobutanoate <=> (S)-2-Aceto-2-hydroxybutanoate + CO2 (R08648, EC 2.2.1.6). Catalysed by acetolactate synthase I/II/III large subunit: Halxa_0395, Halxa_2392; acetolactate synthase I/III small subunit: Halxa_2393.
Step 7: (S)-2-Aceto-2-hydroxybutanoate <=> (R)-3-Hydroxy-3-methyl-2-oxopentanoate (R05069, EC 1.1.1.86). Catalysed by ketol-acid reductoisomerase: Halxa_2394.
Step 8: (R)-3-Hydroxy-3-methyl-2-oxopentanoate => (R)-2,3-Dihydroxy-3-methylpentanoate. (R)-2,3-Dihydroxy-3-methylpentanoate + NADP+ <=> (R)-3-Hydroxy-3-methyl-2-oxopentanoate + NADPH + H+ (R05068, EC 1.1.1.86). Catalysed by ketol-acid reductoisomerase: Halxa_2394.
Step 9: (R)-2,3-Dihydroxy-3-methylpentanoate => (S)-3-Methyl-2-oxopentanoic acid. (R)-2,3-Dihydroxy-3-methylpentanoate <=> (S)-3-Methyl-2-oxopentanoic acid + H2O (R05070, EC 4.2.1.9). Catalysed by dihydroxy-acid dehydratase: Halxa_2719.
Step 10: (S)-3-Methyl-2-oxopentanoic acid <=> L-Isoleucine. L-Isoleucine + 2-Oxoglutarate <=> (S)-3-Methyl-2-oxopentanoic acid + L-Glutamate (R02199, EC 2.6.1.42). Catalysed by branched-chain amino acid aminotransferase: Halxa_2280, Halxa_3973.

Reaction sequence 2
Step 1: Oxaloacetate + Acetyl-CoA => Citrate. Citrate + CoA <=> Acetyl-CoA + H2O + Oxaloacetate (R00351, EC 2.3.3.5). Catalysed by 2-methylcitrate synthase: Halxa_1974.
Step 2: Citrate => Isocitrate. Citrate <=> cis-Aconitate + H2O (R01325, EC 4.2.1.3). Catalysed by aconitate hydratase A / 2-methylisocitrate dehydratase: Halxa_3558. Then: Isocitrate <=> cis-Aconitate + H2O (R01900, EC 4.2.1.3). Catalysed by aconitate hydratase A / 2-methylisocitrate dehydratase: Halxa_3558. Alternatively: Citrate <=> Isocitrate (R01324, EC 4.2.1.3). Catalysed by aconitate hydratase A / 2-methylisocitrate dehydratase: Halxa_3558.
Step 3: Isocitrate => 2-Oxoglutarate. Isocitrate + NADP+ <=> Oxalosuccinate + NADPH + H+ (R01899, EC 1.1.1.42). Catalysed by isocitrate dehydrogenase: Halxa_1851. Then: Oxalosuccinate <=> 2-Oxoglutarate + CO2 (R00268, EC 1.1.1.42). Catalysed by isocitrate dehydrogenase: Halxa_1851. Alternatively: Isocitrate + NADP+ <=> 2-Oxoglutarate + CO2 + NADPH + H+ (R00267, EC 1.1.1.42). Catalysed by isocitrate dehydrogenase: Halxa_1851.

Reaction sequence 3
Step 1: L-Glutamate => LysW-L-glutamate. L-Glutamate + alpha-Aminoadipate carrier protein LysW + ATP <=> LysW-L-glutamate + ADP + Orthophosphate (R10929, EC 6.3.2.60). Catalysed by glutamate---[amino group carrier protein] ligase: Halxa_1378.
Step 2: LysW-L-glutamate => LysW-L-glutamyl 5-phosphate. LysW-L-glutamate + ATP <=> LysW-L-glutamyl 5-phosphate + ADP (R10930, EC 2.7.2.19). Catalysed by [amino group carrier protein]-L-2-aminoadipate/L-glutamate 6-kinase: Halxa_1380.
Step 3: LysW-L-glutamyl 5-phosphate => LysW-L-glutamate 5-semialdehyde. LysW-L-glutamyl 5-phosphate + NADPH + H+ <=> LysW-L-glutamate 5-semialdehyde + NADP+ + Orthophosphate (R10931, EC 1.2.1.106). Catalysed by [amino group carrier protein]-6-phospho-L-2-aminoadipate/5-phospho-L-glutamate reductase: Halxa_1379.
Step 4: LysW-L-glutamate 5-semialdehyde => LysW-L-ornithine. LysW-L-glutamate 5-semialdehyde + L-Glutamate <=> LysW-L-ornithine + 2-Oxoglutarate (R10932, EC 2.6.1.-). Catalysed by [amino-group carrier protein]-gamma-(L-lysyl/L-ornithyl)-L-glutamate aminotransferase: Halxa_1381.
Step 5: LysW-L-ornithine => L-Ornithine. LysW-L-ornithine + H2O <=> L-Ornithine + alpha-Aminoadipate carrier protein LysW (R10933, EC 3.5.1.132). Catalysed by [amino group carrier protein]-lysine/ornithine hydrolase: Halxa_1382.

Reaction sequence 4
Step 1: Pyruvate => (R)-2-Methylmalate. Acetyl-CoA + Pyruvate + H2O <=> (R)-2-Methylmalate + CoA (R07399, EC 2.3.3.21). Catalysed by (R)-citramalate synthase: Halxa_0695.
Step 2: (R)-2-Methylmalate => 2-Methylmaleate. (R)-2-Methylmalate <=> 2-Methylmaleate + H2O (R03896, EC 4.2.1.35). Catalysed by 3-isopropylmalate/(R)-2-methylmalate dehydratase large subunit: Halxa_2396; 3-isopropylmalate/(R)-2-methylmalate dehydratase small subunit: Halxa_2397.
Step 3: 2-Methylmaleate => D-erythro-3-Methylmalate. 2-Methylmaleate + H2O <=> D-erythro-3-Methylmalate (R03898, EC 4.2.1.35). Catalysed by 3-isopropylmalate/(R)-2-methylmalate dehydratase large subunit: Halxa_2396; 3-isopropylmalate/(R)-2-methylmalate dehydratase small subunit: Halxa_2397.
Step 4: D-erythro-3-Methylmalate => 2-Oxobutanoate. 2-Oxobutanoate + CO2 + NADH + H+ <=> D-erythro-3-Methylmalate + NAD+ (R00994, EC 1.1.1.85). Catalysed by 3-isopropylmalate dehydrogenase: Halxa_2400.

Reaction sequence 5
Step 1: 3-Methyl-2-oxobutanoic acid + Acetyl-CoA => alpha-Isopropylmalate. alpha-Isopropylmalate + CoA <=> Acetyl-CoA + 3-Methyl-2-oxobutanoic acid + H2O (R01213, EC 2.3.3.13). Catalysed by 2-isopropylmalate synthase: Halxa_2391.
Step 2: alpha-Isopropylmalate => (2R,3S)-3-Isopropylmalate. alpha-Isopropylmalate <=> 2-Isopropylmaleate + H2O (R03968, EC 4.2.1.33). Catalysed by 3-isopropylmalate/(R)-2-methylmalate dehydratase large subunit: Halxa_2396; 3-isopropylmalate/(R)-2-methylmalate dehydratase small subunit: Halxa_2397. Then: (2R,3S)-3-Isopropylmalate <=> 2-Isopropylmaleate + H2O (R04001, EC 4.2.1.33). Catalysed by 3-isopropylmalate/(R)-2-methylmalate dehydratase large subunit: Halxa_2396; 3-isopropylmalate/(R)-2-methylmalate dehydratase small subunit: Halxa_2397.
Step 3: (2R,3S)-3-Isopropylmalate => 4-Methyl-2-oxopentanoate. (2R,3S)-3-Isopropylmalate + NAD+ <=> (2S)-2-Isopropyl-3-oxosuccinate + NADH + H+ (R04426, EC 1.1.1.85). Catalysed by 3-isopropylmalate dehydrogenase: Halxa_2400. Then: 4-Methyl-2-oxopentanoate + CO2 <=> (2S)-2-Isopropyl-3-oxosuccinate (R01652). Non-enzymatic.

Reaction sequence 6 (genes listed for only part of it)
Step 1: L-2-Aminoadipate => LysW-gamma-L-alpha-aminoadipate. Reaction R09775. No gene is listed for this step.
Step 2: LysW-gamma-L-alpha-aminoadipate => LysW-gamma-L-alpha-aminoadipyl 6-phosphate. LysW-gamma-L-alpha-aminoadipate + ATP <=> LysW-gamma-L-alpha-aminoadipyl 6-phosphate + ADP (R09776, EC 2.7.2.17). Catalysed by [amino group carrier protein]-L-2-aminoadipate/L-glutamate 6-kinase: Halxa_1380.
Step 3: LysW-gamma-L-alpha-aminoadipyl 6-phosphate => LysW-gamma-L-alpha-aminoadipate 6-semialdehyde. LysW-gamma-L-alpha-aminoadipyl 6-phosphate + NADPH + H+ <=> LysW-gamma-L-alpha-aminoadipate 6-semialdehyde + NADP+ + Orthophosphate (R09777, EC 1.2.1.103). Catalysed by [amino group carrier protein]-6-phospho-L-2-aminoadipate/5-phospho-L-glutamate reductase: Halxa_1379.
Step 4: LysW-gamma-L-alpha-aminoadipate 6-semialdehyde => LysW-gamma-L-lysine. LysW-gamma-L-alpha-aminoadipate 6-semialdehyde + L-Glutamate <=> LysW-gamma-L-lysine + 2-Oxoglutarate (R09778, EC 2.6.1.118). Catalysed by [amino-group carrier protein]-gamma-(L-lysyl/L-ornithyl)-L-glutamate aminotransferase: Halxa_1381.
Step 5: LysW-gamma-L-lysine => L-Lysine. LysW-gamma-L-lysine + H2O <=> L-Lysine + alpha-Aminoadipate carrier protein LysW (R09779, EC 3.5.1.130). Catalysed by [amino group carrier protein]-lysine/ornithine hydrolase: Halxa_1382.

Reaction sequence 7 (genes listed for only part of it)
Step 1: L-Aspartate => 4-Phospho-L-aspartate. ATP + L-Aspartate <=> ADP + 4-Phospho-L-aspartate (R00480, EC 2.7.2.4). Catalysed by aspartate kinase: Halxa_1427.
Step 2: 4-Phospho-L-aspartate => L-Aspartate 4-semialdehyde. L-Aspartate 4-semialdehyde + Orthophosphate + NADP+ <=> 4-Phospho-L-aspartate + NADPH + H+ (R02291, EC 1.2.1.11). Catalysed by aspartate-semialdehyde dehydrogenase: Halxa_1109.
Step 3: L-Aspartate 4-semialdehyde => L-2,4-Diaminobutanoate. L-Glutamate + L-Aspartate 4-semialdehyde <=> 2-Oxoglutarate + L-2,4-Diaminobutanoate (R06977, EC 2.6.1.76). Catalysed by diaminobutyrate-2-oxoglutarate transaminase: Halxa_0607.
Step 4: L-2,4-Diaminobutanoate => N(gamma)-Acetyldiaminobutyrate. Reaction R06978. No gene is listed for this step.
Step 5: N(gamma)-Acetyldiaminobutyrate => Ectoine. Reaction R06979. No gene is listed for this step.

Further reactions
  N-Acetylornithine => L-Ornithine. N-Acetylornithine + H2O <=> Acetate + L-Ornithine (R00669, EC 3.5.1.16). Catalysed by acetylornithine deacetylase: Halxa_3448.
  Links 2-Oxoglutarate + L-Phenylalanine and L-Glutamate + Phenylpyruvate. L-Phenylalanine + 2-Oxoglutarate <=> Phenylpyruvate + L-Glutamate (R00694, EC 2.6.1.1). Catalysed by aspartate aminotransferase: Halxa_2643, Halxa_3831, Halxa_4235.
  Links 2-Oxoglutarate + L-Tyrosine and L-Glutamate + 3-(4-Hydroxyphenyl)pyruvate. L-Tyrosine + 2-Oxoglutarate <=> 3-(4-Hydroxyphenyl)pyruvate + L-Glutamate (R00734, EC 2.6.1.1). Catalysed by aspartate aminotransferase: Halxa_2643, Halxa_3831, Halxa_4235.
  2-Oxoglutarate => Succinyl-CoA. 2 Reduced ferredoxin + Succinyl-CoA + CO2 + 2 H+ <=> 2 Oxidized ferredoxin + 2-Oxoglutarate + CoA (R01197, EC 1.2.7.11, 1.2.7.3). Catalysed by 2-oxoglutarate/2-oxoacid ferredoxin oxidoreductase subunit alpha: Halxa_4232; 2-oxoglutarate/2-oxoacid ferredoxin oxidoreductase subunit beta: Halxa_4233.
  2-Oxoglutarate => Succinyl-CoA. 2-Oxoglutarate + CoA + NAD+ <=> Succinyl-CoA + CO2 + NADH + H+ (R08549, EC 1.2.1.105). Catalysed by dihydrolipoyl dehydrogenase: Halxa_1118.
  2-Oxoadipate => Glutaryl-CoA. 2-Oxoadipate + CoA + NAD+ <=> Glutaryl-CoA + CO2 + NADH + H+ (R01933, EC 1.2.1.-). Catalysed by dihydrolipoyl dehydrogenase: Halxa_1118.
  Pyruvate => Acetyl-CoA. Pyruvate + CoA + NAD+ <=> Acetyl-CoA + CO2 + NADH + H+ (R00209, EC 1.2.1.104). Catalysed by pyruvate dehydrogenase E1 component subunit alpha: Halxa_1121, Halxa_4217; pyruvate dehydrogenase E1 component subunit beta: Halxa_1120, Halxa_4216; dihydrolipoyl dehydrogenase: Halxa_1118; pyruvate dehydrogenase E2 component (dihydrolipoyllysine-residue acetyltransferase): Halxa_1119.
  Pyruvate => Acetyl-CoA. 2 Reduced ferredoxin + Acetyl-CoA + CO2 + 2 H+ <=> 2 Oxidized ferredoxin + Pyruvate + CoA (R01196, EC 1.2.7.1, 1.2.7.11). Catalysed by pyruvate ferredoxin oxidoreductase alpha subunit: Halxa_2822; pyruvate ferredoxin oxidoreductase beta subunit: Halxa_2821; 2-oxoglutarate/2-oxoacid ferredoxin oxidoreductase subunit alpha: Halxa_4232; 2-oxoglutarate/2-oxoacid ferredoxin oxidoreductase subunit beta: Halxa_4233.
  3-Methyl-2-oxobutanoic acid => 2-Methylpropanoyl-CoA. 3-Methyl-2-oxobutanoic acid + CoA + NAD+ <=> 2-Methylpropanoyl-CoA + CO2 + NADH + H+ (R01210, EC 1.2.1.25). Catalysed by dihydrolipoyl dehydrogenase: Halxa_1118.
  2-Oxobutanoate => Propanoyl-CoA. 2 Oxidized ferredoxin + 2-Oxobutanoate + CoA <=> 2 Reduced ferredoxin + Propanoyl-CoA + CO2 + 2 H+ (R01199, EC 1.2.7.1). Catalysed by pyruvate ferredoxin oxidoreductase alpha subunit: Halxa_2822; pyruvate ferredoxin oxidoreductase beta subunit: Halxa_2821.
  2-Oxobutanoate <=> (S)-2-Aminobutanoate. (S)-2-Aminobutanoate + 2-Oxoglutarate <=> 2-Oxobutanoate + L-Glutamate (R10991, EC 2.6.1.42). Catalysed by branched-chain amino acid aminotransferase: Halxa_2280, Halxa_3973.
  (S)-3-Methyl-2-oxopentanoic acid => (S)-2-Methylbutanoyl-CoA. (S)-3-Methyl-2-oxopentanoic acid + CoA + NAD+ <=> (S)-2-Methylbutanoyl-CoA + CO2 + NADH + H+ (R03171, EC 1.2.1.25). Catalysed by dihydrolipoyl dehydrogenase: Halxa_1118.
  Oxaloacetate <=> L-Aspartate. L-Aspartate + 2-Oxoglutarate <=> Oxaloacetate + L-Glutamate (R00355, EC 2.6.1.1). Catalysed by aspartate aminotransferase: Halxa_2643, Halxa_3831, Halxa_4235.
  alpha-Isopropylmalate => (2R,3S)-3-Isopropylmalate. (2R,3S)-3-Isopropylmalate <=> alpha-Isopropylmalate (R10170, EC 4.2.1.33). Catalysed by 3-isopropylmalate/(R)-2-methylmalate dehydratase large subunit: Halxa_2396; 3-isopropylmalate/(R)-2-methylmalate dehydratase small subunit: Halxa_2397.
  (2R,3S)-3-Isopropylmalate => 4-Methyl-2-oxopentanoate. (2R,3S)-3-Isopropylmalate + NAD+ <=> 4-Methyl-2-oxopentanoate + CO2 + NADH + H+ (R10052, EC 1.1.1.85). Catalysed by 3-isopropylmalate dehydrogenase: Halxa_2400.
  4-Methyl-2-oxopentanoate <=> L-Leucine. L-Leucine + 2-Oxoglutarate <=> 4-Methyl-2-oxopentanoate + L-Glutamate (R01090, EC 2.6.1.42). Catalysed by branched-chain amino acid aminotransferase: Halxa_2280, Halxa_3973.
  4-Methyl-2-oxopentanoate => 3-Methylbutanoyl-CoA. 4-Methyl-2-oxopentanoate + CoA + NAD+ <=> 3-Methylbutanoyl-CoA + CO2 + NADH + H+ (R01651, EC 1.2.1.25). Catalysed by dihydrolipoyl dehydrogenase: Halxa_1118.
  L-Alanine <=> Pyruvate. L-Alanine + Glyoxylate <=> Pyruvate + Glycine (R00369, EC 2.6.1.44). Catalysed by alanine-glyoxylate transaminase / serine-glyoxylate transaminase / serine-pyruvate transaminase: Halxa_3380.
  2-(2'-Methylthio)ethylmalic acid <=> 3-(2'-Methylthio)ethylmalic acid (R08620, EC 4.2.1.170). Catalysed by 3-isopropylmalate/(R)-2-methylmalate dehydratase large subunit: Halxa_2396.
  Links 2-Oxo-5-methylthiopentanoic acid and Homomethionine. 2-Oxo-5-methylthiopentanoic acid + L-Amino acid <=> Homomethionine + 2-Oxo acid (R08622, EC 2.6.1.-). Catalysed by branched-chain amino acid aminotransferase: Halxa_2280, Halxa_3973.
  2-(3'-Methylthio)propylmalic acid <=> 3-(3'-Methylthio)propylmalic acid (R08624, EC 4.2.1.170). Catalysed by 3-isopropylmalate/(R)-2-methylmalate dehydratase large subunit: Halxa_2396.
  Links 2-Oxo-6-methylthiohexanoic acid and Dihomomethionine. 2-Oxo-6-methylthiohexanoic acid + L-Amino acid <=> Dihomomethionine + 2-Oxo acid (R08626, EC 2.6.1.-). Catalysed by branched-chain amino acid aminotransferase: Halxa_2280, Halxa_3973.
  2-(4'-Methylthio)butylmalic acid <=> 3-(4'-Methylthio)butylmalic acid (R08628, EC 4.2.1.170). Catalysed by 3-isopropylmalate/(R)-2-methylmalate dehydratase large subunit: Halxa_2396.
  2-(5'-Methylthio)pentylmalic acid <=> 3-(5'-Methylthio)pentylmalic acid (R08634, EC 4.2.1.170). Catalysed by 3-isopropylmalate/(R)-2-methylmalate dehydratase large subunit: Halxa_2396.
  2-(6'-Methylthio)hexylmalic acid <=> 3-(6'-Methylthio)hexylmalic acid (R08641, EC 4.2.1.170). Catalysed by 3-isopropylmalate/(R)-2-methylmalate dehydratase large subunit: Halxa_2396.
  2-(7'-Methylthio)heptylmalic acid <=> 3-(7'-Methylthio)heptylmalic acid (R08645, EC 4.2.1.170). Catalysed by 3-isopropylmalate/(R)-2-methylmalate dehydratase large subunit: Halxa_2396.

This pathway is 2-Oxocarboxylic acid metabolism - Halopiger xanaduensis.
KEGG pathway hxa01210
Class: Pathway map

2-Oxocarboxylic acids, also called 2-oxo acids and alpha-keto acids, are the most elementary set of metabolites that includes pyruvate (2-oxopropanoate), 2-oxobutanoate, oxaloacetate (2-oxosuccinate) and 2-oxoglutarate. This diagram illustrates the architecture of chain extension and modification reaction modules for 2-oxocarboxylic acids. The chain extension module RM001 is a tricarboxylic pathway where acetyl-CoA derived carbon is used to extend the chain length by one. The chain modification modules RM002 (including RM032) and RM033, together with a reductive amination step (RC00006 or RC00036), generate basic and branched-chain amino acids, respectively. The modification module RM030 is used in the biosynthesis of glucosinolates, a class of plant secondary metabolites, for conversion to oxime followed by addition of thio-glucose moiety. Furthermore, the chain extension from 2-oxoadipate to 2-oxosuberate is followed by coenzyme B biosynthesis in methonogenic archaea.

Modules complete in this genome
  Valine/isoleucine biosynthesis, pyruvate => valine / 2-oxobutanoate => isoleucine (M00019)
  Citrate cycle, first carbon oxidation, oxaloacetate => 2-oxoglutarate (M00010)
  Citrate cycle, second carbon oxidation, 2-oxoglutarate => oxaloacetate (M00011)
  Ornithine biosynthesis, mediated by LysW, glutamate => ornithine (M00763)
  Isoleucine biosynthesis, pyruvate => 2-oxobutanoate (M00535)
  Leucine biosynthesis, 2-oxoisovalerate => 2-oxoisocaproate (M00432)
  Pyruvate oxidation, pyruvate => acetyl-CoA (M00307)
